Pathway: Fatty acid metabolism - Nymphaea colorata (blue-petal water lily)
KEGG pathway ncol01212
Organism: Nymphaea colorata (blue-petal water lily) (Eukaryotes > Plants > Basal angiosperms > Water-lily family)
The steps and any description are KEGG's general ones. This genome's genes are matched to them by orthology.
Class: Pathway map

## Fatty acid biosynthesis, elongation (module M00083, complete in this genome)
Step 1: Acetyl-[acyl-carrier protein] + Malonyl-[acyl-carrier protein] => Acetoacetyl-[acp]. Acetyl-[acyl-carrier protein] + Malonyl-[acyl-carrier protein] <=> Acetoacetyl-[acp] + CO2 + Acyl-carrier protein (R04355, EC 2.3.1.179). Catalysed by 3-oxoacyl-[acyl-carrier-protein] synthase II: 116254578, 116255539, 116261298, 116263809, 116264262.
Step 2: Acetoacetyl-[acp] => (3R)-3-Hydroxybutanoyl-[acyl-carrier protein]. (3R)-3-Hydroxybutanoyl-[acyl-carrier protein] + NADP+ <=> Acetoacetyl-[acp] + NADPH + H+ (R04533, EC 1.1.1.100). Catalysed by 3-oxoacyl-[acyl-carrier protein] reductase: 116246952, 116247867, 116264358.
Step 3: (3R)-3-Hydroxybutanoyl-[acyl-carrier protein] => But-2-enoyl-[acyl-carrier protein]. (3R)-3-Hydroxybutanoyl-[acyl-carrier protein] <=> But-2-enoyl-[acyl-carrier protein] + H2O (R04428, EC 4.2.1.59). Catalysed by 3-hydroxyacyl-[acyl-carrier-protein] dehydratase: 116259030.
Step 4: But-2-enoyl-[acyl-carrier protein] => Butyryl-[acp]. Butyryl-[acp] + NAD+ <=> But-2-enoyl-[acyl-carrier protein] + NADH + H+ (R04429, EC 1.3.1.9). Catalysed by enoyl-[acyl-carrier protein] reductase I: 116256870, 116261443. Alternatively: Butyryl-[acp] + NADP+ <=> But-2-enoyl-[acyl-carrier protein] + NADPH + H+ (R04430, EC 1.3.1.10, 1.3.1.-). Catalysed by enoyl-[acyl-carrier protein] reductase I: 116256870, 116261443; mitochondrial enoyl-[acyl-carrier protein] reductase / trans-2-enoyl-CoA reductase: 116254607.
Step 5: Butyryl-[acp] + Malonyl-[acyl-carrier protein] => 3-Oxohexanoyl-[acp]. Butyryl-[acp] + Malonyl-[acyl-carrier protein] <=> 3-Oxohexanoyl-[acp] + CO2 + Acyl-carrier protein (R04952, EC 2.3.1.179). Catalysed by 3-oxoacyl-[acyl-carrier-protein] synthase II: 116254578, 116255539, 116261298, 116263809, 116264262.
Step 6: 3-Oxohexanoyl-[acp] => (3R)-3-Hydroxyhexanoyl-[acyl-carrier protein]. (3R)-3-Hydroxyhexanoyl-[acyl-carrier protein] + NADP+ <=> 3-Oxohexanoyl-[acp] + NADPH + H+ (R04953, EC 1.1.1.100). Catalysed by 3-oxoacyl-[acyl-carrier protein] reductase: 116246952, 116247867, 116264358.
Step 7: (3R)-3-Hydroxyhexanoyl-[acyl-carrier protein] => trans-Hex-2-enoyl-[acp]. (3R)-3-Hydroxyhexanoyl-[acyl-carrier protein] <=> trans-Hex-2-enoyl-[acp] + H2O (R04954, EC 4.2.1.59). Catalysed by 3-hydroxyacyl-[acyl-carrier-protein] dehydratase: 116259030.
Step 8: trans-Hex-2-enoyl-[acp] => Hexanoyl-[acp]. Hexanoyl-[acp] + NAD+ <=> trans-Hex-2-enoyl-[acp] + NADH + H+ (R04955, EC 1.3.1.9). Catalysed by enoyl-[acyl-carrier protein] reductase I: 116256870, 116261443. Alternatively: Hexanoyl-[acp] + NADP+ <=> trans-Hex-2-enoyl-[acp] + NADPH + H+ (R04956, EC 1.3.1.10, 1.3.1.-). Catalysed by enoyl-[acyl-carrier protein] reductase I: 116256870, 116261443; mitochondrial enoyl-[acyl-carrier protein] reductase / trans-2-enoyl-CoA reductase: 116254607.
Step 9: Hexanoyl-[acp] + Malonyl-[acyl-carrier protein] => 3-Oxooctanoyl-[acp]. Hexanoyl-[acp] + Malonyl-[acyl-carrier protein] <=> 3-Oxooctanoyl-[acp] + CO2 + Acyl-carrier protein (R04957, EC 2.3.1.179). Catalysed by 3-oxoacyl-[acyl-carrier-protein] synthase II: 116254578, 116255539, 116261298, 116263809, 116264262.
Step 10: 3-Oxooctanoyl-[acp] => (3R)-3-Hydroxyoctanoyl-[acyl-carrier protein]. (3R)-3-Hydroxyoctanoyl-[acyl-carrier protein] + NADP+ <=> 3-Oxooctanoyl-[acp] + NADPH + H+ (R04536, EC 1.1.1.100). Catalysed by 3-oxoacyl-[acyl-carrier protein] reductase: 116246952, 116247867, 116264358.
Step 11: (3R)-3-Hydroxyoctanoyl-[acyl-carrier protein] => trans-Oct-2-enoyl-[acp]. (3R)-3-Hydroxyoctanoyl-[acyl-carrier protein] <=> trans-Oct-2-enoyl-[acp] + H2O (R04537, EC 4.2.1.59). Catalysed by 3-hydroxyacyl-[acyl-carrier-protein] dehydratase: 116259030.
Step 12: trans-Oct-2-enoyl-[acp] => Octanoyl-[acp]. Octanoyl-[acp] + NAD+ <=> trans-Oct-2-enoyl-[acp] + NADH + H+ (R04958, EC 1.3.1.9). Catalysed by enoyl-[acyl-carrier protein] reductase I: 116256870, 116261443. Alternatively: Octanoyl-[acp] + NADP+ <=> trans-Oct-2-enoyl-[acp] + NADPH + H+ (R04959, EC 1.3.1.10, 1.3.1.-). Catalysed by enoyl-[acyl-carrier protein] reductase I: 116256870, 116261443; mitochondrial enoyl-[acyl-carrier protein] reductase / trans-2-enoyl-CoA reductase: 116254607.
Step 13: Octanoyl-[acp] + Malonyl-[acyl-carrier protein] => 3-Oxodecanoyl-[acp]. Octanoyl-[acp] + Malonyl-[acyl-carrier protein] <=> 3-Oxodecanoyl-[acp] + CO2 + Acyl-carrier protein (R04960, EC 2.3.1.179). Catalysed by 3-oxoacyl-[acyl-carrier-protein] synthase II: 116254578, 116255539, 116261298, 116263809, 116264262.
Step 14: 3-Oxodecanoyl-[acp] => (3R)-3-Hydroxydecanoyl-[acyl-carrier protein]. (3R)-3-Hydroxydecanoyl-[acyl-carrier protein] + NADP+ <=> 3-Oxodecanoyl-[acp] + NADPH (R04534, EC 1.1.1.100). Catalysed by 3-oxoacyl-[acyl-carrier protein] reductase: 116246952, 116247867, 116264358.
Step 15: (3R)-3-Hydroxydecanoyl-[acyl-carrier protein] => trans-Dec-2-enoyl-[acp]. (3R)-3-Hydroxydecanoyl-[acyl-carrier protein] <=> trans-Dec-2-enoyl-[acp] + H2O (R04535, EC 4.2.1.59). Catalysed by 3-hydroxyacyl-[acyl-carrier-protein] dehydratase: 116259030.
Step 16: trans-Dec-2-enoyl-[acp] => Decanoyl-[acp]. Decanoyl-[acp] + NAD+ <=> trans-Dec-2-enoyl-[acp] + NADH + H+ (R04961, EC 1.3.1.9). Catalysed by enoyl-[acyl-carrier protein] reductase I: 116256870, 116261443. Alternatively: Decanoyl-[acp] + NADP+ <=> trans-Dec-2-enoyl-[acp] + NADPH + H+ (R04962, EC 1.3.1.10, 1.3.1.-). Catalysed by enoyl-[acyl-carrier protein] reductase I: 116256870, 116261443; mitochondrial enoyl-[acyl-carrier protein] reductase / trans-2-enoyl-CoA reductase: 116254607.
Step 17: Decanoyl-[acp] + Malonyl-[acyl-carrier protein] => 3-Oxododecanoyl-[acp]. Decanoyl-[acp] + Malonyl-[acyl-carrier protein] <=> 3-Oxododecanoyl-[acp] + CO2 + Acyl-carrier protein (R04963, EC 2.3.1.179). Catalysed by 3-oxoacyl-[acyl-carrier-protein] synthase II: 116254578, 116255539, 116261298, 116263809, 116264262.
Step 18: 3-Oxododecanoyl-[acp] => (3R)-3-Hydroxydodecanoyl-[acyl-carrier protein]. (3R)-3-Hydroxydodecanoyl-[acyl-carrier protein] + NADP+ <=> 3-Oxododecanoyl-[acp] + NADPH + H+ (R04964, EC 1.1.1.100). Catalysed by 3-oxoacyl-[acyl-carrier protein] reductase: 116246952, 116247867, 116264358.
Step 19: (3R)-3-Hydroxydodecanoyl-[acyl-carrier protein] => trans-Dodec-2-enoyl-[acp]. (3R)-3-Hydroxydodecanoyl-[acyl-carrier protein] <=> trans-Dodec-2-enoyl-[acp] + H2O (R04965, EC 4.2.1.59). Catalysed by 3-hydroxyacyl-[acyl-carrier-protein] dehydratase: 116259030.
Step 20: trans-Dodec-2-enoyl-[acp] => Dodecanoyl-[acyl-carrier protein]. Dodecanoyl-[acyl-carrier protein] + NAD+ <=> trans-Dodec-2-enoyl-[acp] + NADH + H+ (R04724, EC 1.3.1.9). Catalysed by enoyl-[acyl-carrier protein] reductase I: 116256870, 116261443. Alternatively: Dodecanoyl-[acyl-carrier protein] + NADP+ <=> trans-Dodec-2-enoyl-[acp] + NADPH + H+ (R04725, EC 1.3.1.10, 1.3.1.-). Catalysed by enoyl-[acyl-carrier protein] reductase I: 116256870, 116261443; mitochondrial enoyl-[acyl-carrier protein] reductase / trans-2-enoyl-CoA reductase: 116254607.
Step 21: Dodecanoyl-[acyl-carrier protein] + Malonyl-[acyl-carrier protein] => 3-Oxotetradecanoyl-[acp]. Dodecanoyl-[acyl-carrier protein] + Malonyl-[acyl-carrier protein] <=> 3-Oxotetradecanoyl-[acp] + CO2 + Acyl-carrier protein (R04726, EC 2.3.1.179). Catalysed by 3-oxoacyl-[acyl-carrier-protein] synthase II: 116254578, 116255539, 116261298, 116263809, 116264262.
Step 22: 3-Oxotetradecanoyl-[acp] => (3R)-3-Hydroxytetradecanoyl-[acyl-carrier protein]. (3R)-3-Hydroxytetradecanoyl-[acyl-carrier protein] + NADP+ <=> 3-Oxotetradecanoyl-[acp] + NADPH + H+ (R04566, EC 1.1.1.100). Catalysed by 3-oxoacyl-[acyl-carrier protein] reductase: 116246952, 116247867, 116264358.
Step 23: (3R)-3-Hydroxytetradecanoyl-[acyl-carrier protein] => trans-Tetradec-2-enoyl-[acp]. (3R)-3-Hydroxytetradecanoyl-[acyl-carrier protein] <=> trans-Tetradec-2-enoyl-[acp] + H2O (R04568, EC 4.2.1.59). Catalysed by 3-hydroxyacyl-[acyl-carrier-protein] dehydratase: 116259030.
Step 24: trans-Tetradec-2-enoyl-[acp] => Tetradecanoyl-[acp]. Tetradecanoyl-[acp] + NAD+ <=> trans-Tetradec-2-enoyl-[acp] + NADH + H+ (R04966, EC 1.3.1.9). Catalysed by enoyl-[acyl-carrier protein] reductase I: 116256870, 116261443. Alternatively: Tetradecanoyl-[acp] + NADP+ <=> trans-Tetradec-2-enoyl-[acp] + NADPH + H+ (R04967, EC 1.3.1.10, 1.3.1.-). Catalysed by enoyl-[acyl-carrier protein] reductase I: 116256870, 116261443; mitochondrial enoyl-[acyl-carrier protein] reductase / trans-2-enoyl-CoA reductase: 116254607.
Step 25: Tetradecanoyl-[acp] + Malonyl-[acyl-carrier protein] => 3-Oxohexadecanoyl-[acp]. Tetradecanoyl-[acp] + Malonyl-[acyl-carrier protein] <=> 3-Oxohexadecanoyl-[acp] + CO2 + Acyl-carrier protein (R04968, EC 2.3.1.179). Catalysed by 3-oxoacyl-[acyl-carrier-protein] synthase II: 116254578, 116255539, 116261298, 116263809, 116264262.
Step 26: 3-Oxohexadecanoyl-[acp] => (3R)-3-Hydroxypalmitoyl-[acyl-carrier protein]. (3R)-3-Hydroxypalmitoyl-[acyl-carrier protein] + NADP+ <=> 3-Oxohexadecanoyl-[acp] + NADPH + H+ (R04543, EC 1.1.1.100). Catalysed by 3-oxoacyl-[acyl-carrier protein] reductase: 116246952, 116247867, 116264358.
Step 27: (3R)-3-Hydroxypalmitoyl-[acyl-carrier protein] => trans-Hexadec-2-enoyl-[acp]. (3R)-3-Hydroxypalmitoyl-[acyl-carrier protein] <=> trans-Hexadec-2-enoyl-[acp] + H2O (R04544, EC 4.2.1.59). Catalysed by 3-hydroxyacyl-[acyl-carrier-protein] dehydratase: 116259030.
Step 28: trans-Hexadec-2-enoyl-[acp] => Hexadecanoyl-[acp]. Hexadecanoyl-[acp] + NAD+ <=> trans-Hexadec-2-enoyl-[acp] + NADH + H+ (R04969, EC 1.3.1.9). Catalysed by enoyl-[acyl-carrier protein] reductase I: 116256870, 116261443. Alternatively: Hexadecanoyl-[acp] + NADP+ <=> trans-Hexadec-2-enoyl-[acp] + NADPH + H+ (R04970, EC 1.3.1.10, 1.3.1.-). Catalysed by enoyl-[acyl-carrier protein] reductase I: 116256870, 116261443; mitochondrial enoyl-[acyl-carrier protein] reductase / trans-2-enoyl-CoA reductase: 116254607.

## beta-Oxidation (module M00087, complete in this genome)
Step 1: Palmitoyl-CoA => trans-Hexadec-2-enoyl-CoA. Palmitoyl-CoA + FAD <=> trans-Hexadec-2-enoyl-CoA + FADH2 (R01279, EC 1.3.3.6). Catalysed by acyl-CoA oxidase: 116244843, 116245310, 116252729, 116252984, 116259252.
Step 2: trans-Hexadec-2-enoyl-CoA <=> (S)-3-Hydroxyhexadecanoyl-CoA. (S)-3-Hydroxyhexadecanoyl-CoA <=> trans-Hexadec-2-enoyl-CoA + H2O (R04738, EC 4.2.1.17). Catalysed by enoyl-CoA hydratase: 116263230; enoyl-CoA hydratase/3-hydroxyacyl-CoA dehydrogenase: 116261219, 116262432.
Step 3: (S)-3-Hydroxyhexadecanoyl-CoA <=> 3-Oxopalmitoyl-CoA. (S)-3-Hydroxyhexadecanoyl-CoA + NAD+ <=> 3-Oxopalmitoyl-CoA + NADH + H+ (R04737, EC 1.1.1.211, 1.1.1.35). Catalysed by enoyl-CoA hydratase/3-hydroxyacyl-CoA dehydrogenase: 116261219, 116262432.
Step 4: 3-Oxopalmitoyl-CoA <=> Tetradecanoyl-CoA + Acetyl-CoA. Tetradecanoyl-CoA + Acetyl-CoA <=> CoA + 3-Oxopalmitoyl-CoA (R03991, EC 2.3.1.16). Catalysed by acetyl-CoA acyltransferase 1: 116245061, 116253541, 116265507.
Step 5: Tetradecanoyl-CoA => trans-Tetradec-2-enoyl-CoA. Tetradecanoyl-CoA + FAD <=> trans-Tetradec-2-enoyl-CoA + FADH2 (R03990, EC 1.3.3.6). Catalysed by acyl-CoA oxidase: 116244843, 116245310, 116252729, 116252984, 116259252.
Step 6: trans-Tetradec-2-enoyl-CoA <=> (S)-3-Hydroxytetradecanoyl-CoA. (S)-3-Hydroxytetradecanoyl-CoA <=> trans-Tetradec-2-enoyl-CoA + H2O (R04740, EC 4.2.1.17). Catalysed by enoyl-CoA hydratase: 116263230; enoyl-CoA hydratase/3-hydroxyacyl-CoA dehydrogenase: 116261219, 116262432.
Step 7: (S)-3-Hydroxytetradecanoyl-CoA <=> 3-Oxotetradecanoyl-CoA. (S)-3-Hydroxytetradecanoyl-CoA + NAD+ <=> 3-Oxotetradecanoyl-CoA + NADH (R04739, EC 1.1.1.211, 1.1.1.35). Catalysed by enoyl-CoA hydratase/3-hydroxyacyl-CoA dehydrogenase: 116261219, 116262432.
Step 8: 3-Oxotetradecanoyl-CoA <=> Lauroyl-CoA + Acetyl-CoA. Lauroyl-CoA + Acetyl-CoA <=> CoA + 3-Oxotetradecanoyl-CoA (R03858, EC 2.3.1.16). Catalysed by acetyl-CoA acyltransferase 1: 116245061, 116253541, 116265507.
Step 9: Lauroyl-CoA => 2-trans-Dodecenoyl-CoA. Lauroyl-CoA + FAD <=> 2-trans-Dodecenoyl-CoA + FADH2 (R03857, EC 1.3.3.6). Catalysed by acyl-CoA oxidase: 116244843, 116245310, 116252729, 116252984, 116259252.
Step 10: 2-trans-Dodecenoyl-CoA <=> (S)-3-Hydroxydodecanoyl-CoA. (S)-3-Hydroxydodecanoyl-CoA <=> 2-trans-Dodecenoyl-CoA + H2O (R04170, EC 4.2.1.17). Catalysed by enoyl-CoA hydratase: 116263230; enoyl-CoA hydratase/3-hydroxyacyl-CoA dehydrogenase: 116261219, 116262432.
Step 11: (S)-3-Hydroxydodecanoyl-CoA <=> 3-Oxododecanoyl-CoA. (S)-3-Hydroxydodecanoyl-CoA + NAD+ <=> 3-Oxododecanoyl-CoA + NADH + H+ (R04741, EC 1.1.1.211, 1.1.1.35). Catalysed by enoyl-CoA hydratase/3-hydroxyacyl-CoA dehydrogenase: 116261219, 116262432.
Step 12: 3-Oxododecanoyl-CoA <=> Decanoyl-CoA + Acetyl-CoA. Decanoyl-CoA + Acetyl-CoA <=> CoA + 3-Oxododecanoyl-CoA (R04742, EC 2.3.1.16). Catalysed by acetyl-CoA acyltransferase 1: 116245061, 116253541, 116265507.
Step 13: Decanoyl-CoA => trans-Dec-2-enoyl-CoA. Decanoyl-CoA + FAD <=> trans-Dec-2-enoyl-CoA + FADH2 (R04754, EC 1.3.3.6). Catalysed by acyl-CoA oxidase: 116244843, 116245310, 116252729, 116252984, 116259252.
Step 14: trans-Dec-2-enoyl-CoA <=> (S)-Hydroxydecanoyl-CoA. (S)-Hydroxydecanoyl-CoA <=> trans-Dec-2-enoyl-CoA + H2O (R04744, EC 4.2.1.17). Catalysed by enoyl-CoA hydratase: 116263230; enoyl-CoA hydratase/3-hydroxyacyl-CoA dehydrogenase: 116261219, 116262432.
Step 15: (S)-Hydroxydecanoyl-CoA <=> 3-Oxodecanoyl-CoA. (S)-Hydroxydecanoyl-CoA + NAD+ <=> 3-Oxodecanoyl-CoA + NADH + H+ (R04743, EC 1.1.1.211, 1.1.1.35). Catalysed by enoyl-CoA hydratase/3-hydroxyacyl-CoA dehydrogenase: 116261219, 116262432.
Step 16: 3-Oxodecanoyl-CoA <=> Octanoyl-CoA + Acetyl-CoA. Octanoyl-CoA + Acetyl-CoA <=> CoA + 3-Oxodecanoyl-CoA (R03778, EC 2.3.1.16). Catalysed by acetyl-CoA acyltransferase 1: 116245061, 116253541, 116265507.
Step 17: Octanoyl-CoA => trans-Oct-2-enoyl-CoA. Octanoyl-CoA + FAD <=> trans-Oct-2-enoyl-CoA + FADH2 (R03777, EC 1.3.3.6). Catalysed by acyl-CoA oxidase: 116244843, 116245310, 116252729, 116252984, 116259252.
Step 18: trans-Oct-2-enoyl-CoA <=> (S)-3-Hydroxyoctanoyl-CoA. (S)-3-Hydroxyoctanoyl-CoA <=> trans-Oct-2-enoyl-CoA + H2O (R04746, EC 4.2.1.17). Catalysed by enoyl-CoA hydratase: 116263230; enoyl-CoA hydratase/3-hydroxyacyl-CoA dehydrogenase: 116261219, 116262432.
Step 19: (S)-3-Hydroxyoctanoyl-CoA <=> 3-Oxooctanoyl-CoA. (S)-3-Hydroxyoctanoyl-CoA + NAD+ <=> 3-Oxooctanoyl-CoA + NADH + H+ (R04745, EC 1.1.1.211, 1.1.1.35). Catalysed by enoyl-CoA hydratase/3-hydroxyacyl-CoA dehydrogenase: 116261219, 116262432.
Step 20: 3-Oxooctanoyl-CoA <=> Hexanoyl-CoA + Acetyl-CoA. Hexanoyl-CoA + Acetyl-CoA <=> CoA + 3-Oxooctanoyl-CoA (R04747, EC 2.3.1.16). Catalysed by acetyl-CoA acyltransferase 1: 116245061, 116253541, 116265507.
Step 21: Hexanoyl-CoA => trans-Hex-2-enoyl-CoA. Hexanoyl-CoA + FAD <=> trans-Hex-2-enoyl-CoA + FADH2 (R04751, EC 1.3.3.6). Catalysed by acyl-CoA oxidase: 116244843, 116245310, 116252729, 116252984, 116259252.
Step 22: trans-Hex-2-enoyl-CoA <=> (S)-Hydroxyhexanoyl-CoA. (S)-Hydroxyhexanoyl-CoA <=> trans-Hex-2-enoyl-CoA + H2O (R04749, EC 4.2.1.17). Catalysed by enoyl-CoA hydratase: 116263230; enoyl-CoA hydratase/3-hydroxyacyl-CoA dehydrogenase: 116261219, 116262432.
Step 23: (S)-Hydroxyhexanoyl-CoA <=> 3-Oxohexanoyl-CoA. (S)-Hydroxyhexanoyl-CoA + NAD+ <=> 3-Oxohexanoyl-CoA + NADH + H+ (R04748, EC 1.1.1.211, 1.1.1.35). Catalysed by enoyl-CoA hydratase/3-hydroxyacyl-CoA dehydrogenase: 116261219, 116262432.
Step 24: 3-Oxohexanoyl-CoA <=> Butanoyl-CoA + Acetyl-CoA. Acetyl-CoA + Butanoyl-CoA <=> CoA + 3-Oxohexanoyl-CoA (R01177, EC 2.3.1.16, 2.3.1.9). Catalysed by acetyl-CoA C-acetyltransferase: 116250856, 116259146; acetyl-CoA acyltransferase 1: 116245061, 116253541, 116265507.
Step 25: Butanoyl-CoA <=> Crotonoyl-CoA. Butanoyl-CoA + FAD <=> FADH2 + Crotonoyl-CoA (R01175, EC 1.3.3.6). Catalysed by acyl-CoA oxidase: 116244843, 116245310, 116252729, 116252984, 116259252.
Step 26: Crotonoyl-CoA <=> (S)-3-Hydroxybutanoyl-CoA. (S)-3-Hydroxybutanoyl-CoA <=> Crotonoyl-CoA + H2O (R03026, EC 4.2.1.17). Catalysed by enoyl-CoA hydratase: 116263230; enoyl-CoA hydratase/3-hydroxyacyl-CoA dehydrogenase: 116261219, 116262432.
Step 27: (S)-3-Hydroxybutanoyl-CoA <=> Acetoacetyl-CoA. (S)-3-Hydroxybutanoyl-CoA + NAD+ <=> Acetoacetyl-CoA + NADH + H+ (R01975, EC 1.1.1.35). Catalysed by enoyl-CoA hydratase/3-hydroxyacyl-CoA dehydrogenase: 116261219, 116262432.
Step 28: Acetoacetyl-CoA <=> Acetyl-CoA. 2 Acetyl-CoA <=> CoA + Acetoacetyl-CoA (R00238, EC 2.3.1.16, 2.3.1.9). Catalysed by acetyl-CoA C-acetyltransferase: 116250856, 116259146; acetyl-CoA acyltransferase 1: 116245061, 116253541, 116265507.

## Fatty acid biosynthesis, initiation (module M00082, complete in this genome)
Step 1: Acetyl-CoA => Malonyl-CoA. ATP + Acetyl-CoA + HCO3- <=> ADP + Orthophosphate + Malonyl-CoA (R00742, EC 6.4.1.2). Catalysed by acetyl-CoA carboxylase, biotin carboxylase subunit: 116267858; acetyl-CoA carboxylase carboxyl transferase subunit alpha: 116254581, 116256668; acetyl-CoA carboxylase biotin carboxyl carrier protein: 116248363, 116249616; acetyl-CoA carboxylase / biotin carboxylase 1: 116262998.
Step 2: Malonyl-CoA => Malonyl-[acyl-carrier protein]. Malonyl-CoA + Acyl-carrier protein <=> CoA + Malonyl-[acyl-carrier protein] (R01626, EC 2.3.1.39). Catalysed by [acyl-carrier-protein] S-malonyltransferase: 116263341.
Step 3: From the substrate of step 1: Acetyl-CoA => Acetyl-[acyl-carrier protein]. Reaction R01624. No gene is listed for this step.
Step 4: Acetyl-[acyl-carrier protein] + Malonyl-[acyl-carrier protein] => Acetoacetyl-[acp]. Reaction R04355 (116254578, 116255539, 116261298, 116263809, 116264262), as in step 1 of module M00083.
* Alternative to steps 3-4: Acetyl-CoA + Malonyl-[acyl-carrier protein] => Acetoacetyl-[acp]. Acetyl-CoA + Malonyl-[acyl-carrier protein] <=> Acetoacetyl-[acp] + CoA + CO2 (R10707, EC 2.3.1.180). Catalysed by 3-oxoacyl-[acyl-carrier-protein] synthase III: 116253309.

## beta-Oxidation, peroxisome, VLCFA (module M00861, partly present)
Step 1: (6Z,9Z,12Z,15Z,18Z,21Z)-Tetracosahexaenoyl-CoA => (2E,6Z,9Z,12Z,15Z,18Z,21Z)-Tetracosaheptaenoyl-CoA. (6Z,9Z,12Z,15Z,18Z,21Z)-Tetracosahexaenoyl-CoA + Oxygen <=> (2E,6Z,9Z,12Z,15Z,18Z,21Z)-Tetracosaheptaenoyl-CoA + Hydrogen peroxide (R07934, EC 1.3.3.6). Catalysed by acyl-CoA oxidase: 116244843, 116245310, 116252729, 116252984, 116259252.
Step 2: (2E,6Z,9Z,12Z,15Z,18Z,21Z)-Tetracosaheptaenoyl-CoA => (3R,6Z,9Z,12Z,15Z,18Z,21Z)-3-Hydroxytetracosahexaenoyl-CoA. Reaction R07935. No gene is listed for this step.
Step 3: (3R,6Z,9Z,12Z,15Z,18Z,21Z)-3-Hydroxytetracosahexaenoyl-CoA => (6Z,9Z,12Z,15Z,18Z,21Z)-3-Oxotetracosahexaenoyl-CoA. Reaction R07936. No gene is listed for this step.
Step 4: (6Z,9Z,12Z,15Z,18Z,21Z)-3-Oxotetracosahexaenoyl-CoA => (4Z,7Z,10Z,13Z,16Z,19Z)-Docosahexaenoyl-CoA. (4Z,7Z,10Z,13Z,16Z,19Z)-Docosahexaenoyl-CoA + Acetyl-CoA <=> CoA + (6Z,9Z,12Z,15Z,18Z,21Z)-3-Oxotetracosahexaenoyl-CoA (R07937, EC 2.3.1.16). Catalysed by acetyl-CoA acyltransferase 1: 116245061, 116253541, 116265507.
Step 5: New starting compound: (6Z,9Z,12Z,15Z,18Z)-Tetracosapentaenoyl-CoA => (2E,6Z,9Z,12Z,15Z,18Z)-Tetracosahexaenoyl-CoA. (6Z,9Z,12Z,15Z,18Z)-Tetracosapentaenoyl-CoA + Oxygen <=> (2E,6Z,9Z,12Z,15Z,18Z)-Tetracosahexaenoyl-CoA + Hydrogen peroxide (R07950, EC 1.3.3.6). Catalysed by acyl-CoA oxidase: 116244843, 116245310, 116252729, 116252984, 116259252.
Step 6: (2E,6Z,9Z,12Z,15Z,18Z)-Tetracosahexaenoyl-CoA => (3R,6Z,9Z,12Z,15Z,18Z)-3-Hydroxytetracosapentaenoyl-CoA. Reaction R07951. No gene is listed for this step.
Step 7: (3R,6Z,9Z,12Z,15Z,18Z)-3-Hydroxytetracosapentaenoyl-CoA => (6Z,9Z,12Z,15Z,18Z)-3-Oxotetracosapentaenoyl-CoA. Reaction R07952. No gene is listed for this step.
Step 8: (6Z,9Z,12Z,15Z,18Z)-3-Oxotetracosapentaenoyl-CoA => (4Z,7Z,10Z,13Z,16Z)-Docosapentaenoyl-CoA. (4Z,7Z,10Z,13Z,16Z)-Docosapentaenoyl-CoA + Acetyl-CoA <=> CoA + (6Z,9Z,12Z,15Z,18Z)-3-Oxotetracosapentaenoyl-CoA (R07953, EC 2.3.1.16). Catalysed by acetyl-CoA acyltransferase 1: 116245061, 116253541, 116265507.

## Further reactions
* trans-Hex-2-enoyl-CoA => Hexanoyl-CoA. trans-Hex-2-enoyl-CoA + NADPH + H+ <=> Hexanoyl-CoA + NADP+ (R06985, EC 1.3.1.38). Catalysed by mitochondrial enoyl-[acyl-carrier protein] reductase / trans-2-enoyl-CoA reductase: 116254607.
* trans-Oct-2-enoyl-CoA => Octanoyl-CoA. Octanoyl-CoA + NADP+ <=> trans-Oct-2-enoyl-CoA + NADPH + H+ (R03776, EC 1.3.1.38). Catalysed by mitochondrial enoyl-[acyl-carrier protein] reductase / trans-2-enoyl-CoA reductase: 116254607.
* trans-Dec-2-enoyl-CoA => Decanoyl-CoA. Decanoyl-CoA + NADP+ <=> trans-Dec-2-enoyl-CoA + NADPH + H+ (R04753, EC 1.3.1.38). Catalysed by mitochondrial enoyl-[acyl-carrier protein] reductase / trans-2-enoyl-CoA reductase: 116254607.
* 2-trans-Dodecenoyl-CoA => Lauroyl-CoA. Lauroyl-CoA + NADP+ <=> 2-trans-Dodecenoyl-CoA + NADPH + H+ (R03856, EC 1.3.1.38). Catalysed by mitochondrial enoyl-[acyl-carrier protein] reductase / trans-2-enoyl-CoA reductase: 116254607.
* trans-Tetradec-2-enoyl-CoA => Tetradecanoyl-CoA. Tetradecanoyl-CoA + NADP+ <=> trans-Tetradec-2-enoyl-CoA + NADPH + H+ (R03989, EC 1.3.1.38). Catalysed by mitochondrial enoyl-[acyl-carrier protein] reductase / trans-2-enoyl-CoA reductase: 116254607.
* trans-Hexadec-2-enoyl-CoA => Palmitoyl-CoA. Palmitoyl-CoA + NADP+ <=> trans-Hexadec-2-enoyl-CoA + NADPH + H+ (R01278, EC 1.3.1.38). Catalysed by mitochondrial enoyl-[acyl-carrier protein] reductase / trans-2-enoyl-CoA reductase: 116254607.
* Hexadecanoic acid => Palmitoyl-CoA. ATP + Hexadecanoic acid + CoA <=> AMP + Palmitoyl-CoA + Diphosphate (R01280, EC 6.2.1.3). Catalysed by long-chain-fatty-acid---CoA ligase: 116249765, 116252893, 116254889, 116256751, 116258546, 116263383, 116263838, 116266583.
* Hexadecanoyl-[acp] => Hexadecanoic acid. Hexadecanoyl-[acp] + H2O <=> Acyl-carrier protein + Hexadecanoic acid (R01706, EC 3.1.2.14). Catalysed by fatty acyl-ACP thioesterase B: 116256015, 116264416.
* Hexadecanoyl-[acp] => 3-Oxostearoyl-[acp]. Hexadecanoyl-[acp] + Malonyl-[acyl-carrier protein] <=> 3-Oxostearoyl-[acp] + Acyl-carrier protein + CO2 (R07762, EC 2.3.1.179). Catalysed by 3-oxoacyl-[acyl-carrier-protein] synthase II: 116254578, 116255539, 116261298, 116263809, 116264262.
* 3-Oxostearoyl-[acp] => (3R)-3-Hydroxyoctadecanoyl-[acyl-carrier protein]. 3-Oxostearoyl-[acp] + NADPH + H+ <=> (3R)-3-Hydroxyoctadecanoyl-[acyl-carrier protein] + NADP+ (R07763, EC 1.1.1.100). Catalysed by 3-oxoacyl-[acyl-carrier protein] reductase: 116246952, 116247867, 116264358.
* (3R)-3-Hydroxyoctadecanoyl-[acyl-carrier protein] => (2E)-Octadecenoyl-[acp]. (3R)-3-Hydroxyoctadecanoyl-[acyl-carrier protein] <=> (2E)-Octadecenoyl-[acp] + H2O (R07764, EC 2.3.1.-, 4.2.1.-). Catalysed by 3-hydroxyacyl-[acyl-carrier-protein] dehydratase: 116259030.
* (2E)-Octadecenoyl-[acp] => Octadecanoyl-[acyl-carrier protein]. (2E)-Octadecenoyl-[acp] + NADH + H+ <=> Octadecanoyl-[acyl-carrier protein] + NAD+ (R07765, EC 1.3.1.9). Catalysed by enoyl-[acyl-carrier protein] reductase I: 116256870, 116261443.
* Links Octadecanoyl-[acyl-carrier protein] and Oleoyl-[acyl-carrier protein]. Octadecanoyl-[acyl-carrier protein] + 2 Reduced ferredoxin + Oxygen + 2 H+ <=> Oleoyl-[acyl-carrier protein] + 2 Oxidized ferredoxin + 2 H2O (R03370, EC 1.14.19.2). Catalysed by acyl-[acyl-carrier protein] desaturase: 116258663, 116266994.
* Palmitoyl-CoA => Hexadecanoic acid. Palmitoyl-CoA + H2O <=> CoA + Hexadecanoic acid (R01274, EC 3.1.2.22). Catalysed by palmitoyl-protein thioesterase: 116252558.
* 3-Oxostearoyl-CoA => 3-Hydroxyoctadecanoyl-CoA. 3-Oxostearoyl-CoA + NADPH + H+ <=> 3-Hydroxyoctadecanoyl-CoA + NADP+ (R07759, EC 1.1.1.330). Catalysed by 17beta-estradiol 17-dehydrogenase / very-long-chain 3-oxoacyl-CoA reductase: 116247031, 116247126, 116247397, 116248070, 116248071, 116248133, 116248417, 116248703, 116250499, 116250501.
* 3-Hydroxyoctadecanoyl-CoA => (2E)-Octadecenoyl-CoA. 3-Hydroxyoctadecanoyl-CoA <=> (2E)-Octadecenoyl-CoA + H2O (R07760, EC 4.2.1.134). Catalysed by very-long-chain (3R)-3-hydroxyacyl-CoA dehydratase: 116249819, 116255723.
* (2E)-Octadecenoyl-CoA => Stearoyl-CoA. (2E)-Octadecenoyl-CoA + NADPH + H+ <=> Stearoyl-CoA + NADP+ (R07761, EC 1.3.1.93). Catalysed by very-long-chain enoyl-CoA reductase: 116255717.
* Links Oleoyl-CoA and Linoleoyl-CoA. Oleoyl-CoA + 2 Ferrocytochrome b5 + Oxygen + 2 H+ <=> Linoleoyl-CoA + 2 Ferricytochrome b5 + 2 H2O (R11043, EC 1.14.19.6). Catalysed by omega-6 fatty acid desaturase / acyl-lipid omega-6 desaturase (Delta-12 desaturase): 116257778.
* Malonate => Malonyl-CoA. ATP + Malonate + CoA <=> AMP + Diphosphate + Malonyl-CoA (R12300, EC 6.2.1.76, 6.2.1.-). Catalysed by malonyl-CoA/methylmalonyl-CoA synthetase: 116245368.

## Modules complete in this genome
* beta-Oxidation, acyl-CoA synthesis (M00086)
* Fatty acid elongation in endoplasmic reticulum (M00415)
* Fatty acid biosynthesis, initiation (M00082)
* Fatty acid biosynthesis, elongation (M00083)
* beta-Oxidation (M00087)
